# Biosynthesis of secondary metabolites - Prosthecochloris sp. CIB 2401 (part 3 of 3)
KEGG pathway proc01110
Organism: Prosthecochloris sp. CIB 2401 (Prokaryotes > Bacteria > Chlorobiota > Prosthecochloris)
Genes are placed on KEGG's reference pathway by orthology. The organism may not use every step.

[Further reactions]
sn-Glycerol 3-phosphate <=> Glycerone phosphate. sn-Glycerol 3-phosphate + NADP+ <=> Glycerone phosphate + NADPH + H+ (R00844, EC 1.1.1.94). Catalysed by glycerol-3-phosphate dehydrogenase (NAD(P)+): gpsA.
sn-Glycerol 3-phosphate <=> 1-Acyl-sn-glycerol 3-phosphate. Acyl phosphate + sn-Glycerol 3-phosphate <=> 1-Acyl-sn-glycerol 3-phosphate + Orthophosphate (R12241, EC 2.3.1.275). Catalysed by acyl phosphate:glycerol-3-phosphate acyltransferase: plsY (Ptc2401_02191).
D-Ribulose 5-phosphate <=> D-Xylulose 5-phosphate (R01529, EC 5.1.3.1). Catalysed by ribulose-phosphate 3-epimerase: rpe (Ptc2401_00512).
2-Polyprenyl-6-methoxy-1,4-benzoquinone <=> 2-Polyprenyl-3-methyl-6-methoxy-1,4-benzoquinone. 2-Polyprenyl-6-methoxy-1,4-benzoquinone + S-Adenosyl-L-methionine <=> 2-Polyprenyl-3-methyl-6-methoxy-1,4-benzoquinone + S-Adenosyl-L-homocysteine (R08774). Catalysed by demethylmenaquinone methyltransferase / 2-methoxy-6-polyprenyl-1,4-benzoquinol methylase: ubiE.
D-Fructose 6-phosphate <=> D-Fructose 1,6-bisphosphate. ATP + D-Fructose 6-phosphate <=> ADP + D-Fructose 1,6-bisphosphate (R00756, EC 2.7.1.11). Catalysed by 6-phosphofructokinase 1: pfkA1 (Ptc2401_00571).
D-Fructose 1,6-bisphosphate <=> Glycerone phosphate + D-Glyceraldehyde 3-phosphate (R01068, EC 4.1.2.13). Catalysed by fructose-bisphosphate aldolase, class II: fda (Ptc2401_01098).
D-Glyceraldehyde 3-phosphate <=> Glycerone phosphate (R01015, EC 5.3.1.1). Catalysed by triosephosphate isomerase (TIM): tpiA (Ptc2401_00648).
D-Glyceraldehyde 3-phosphate <=> 3-Phospho-D-glyceroyl phosphate. D-Glyceraldehyde 3-phosphate + Orthophosphate + NAD+ <=> 3-Phospho-D-glyceroyl phosphate + NADH + H+ (R01061, EC 1.2.1.12). Catalysed by glyceraldehyde 3-phosphate dehydrogenase (phosphorylating): gap (Ptc2401_00629).
D-Glyceraldehyde 3-phosphate + D-Fructose 6-phosphate <=> D-Erythrose 4-phosphate + D-Xylulose 5-phosphate. D-Fructose 6-phosphate + D-Glyceraldehyde 3-phosphate <=> D-Erythrose 4-phosphate + D-Xylulose 5-phosphate (R01067, EC 2.2.1.1). Catalysed by transketolase: tktB (Ptc2401_00784), dxs_2 (Ptc2401_00975), tkt (Ptc2401_01985).
D-Glyceraldehyde 3-phosphate + Sedoheptulose 7-phosphate <=> D-Xylulose 5-phosphate + D-Ribose 5-phosphate. Sedoheptulose 7-phosphate + D-Glyceraldehyde 3-phosphate <=> D-Ribose 5-phosphate + D-Xylulose 5-phosphate (R01641, EC 2.2.1.1). Catalysed by transketolase: tktB, dxs_2, tkt.
D-Ribose 5-phosphate <=> 5-Phospho-alpha-D-ribose 1-diphosphate. ATP + D-Ribose 5-phosphate <=> AMP + 5-Phospho-alpha-D-ribose 1-diphosphate (R01049, EC 2.7.6.1). Catalysed by ribose-phosphate pyrophosphokinase: prs (Ptc2401_00711).
D-Ribose 5-phosphate <=> D-Ribulose 5-phosphate (R01056, EC 5.3.1.6). Catalysed by ribose 5-phosphate isomerase B: rpiB (Ptc2401_01095).
D-Fructose 6-phosphate <=> D-Fructose 1,6-bisphosphate. D-Fructose 1,6-bisphosphate + H2O <=> D-Fructose 6-phosphate + Orthophosphate (R00762, EC 3.1.3.11). Catalysed by fructose-1,6-bisphosphatase I: fbp (Ptc2401_01836).
2-Oxoadipate <=> Glutaryl-CoA. 2-Oxoadipate + CoA + NAD+ <=> Glutaryl-CoA + CO2 + NADH + H+ (R01933, EC 1.2.1.-). Catalysed by dihydrolipoyl dehydrogenase: pdhD.
Indole <=> L-Tryptophan. L-Serine + Indole <=> L-Tryptophan + H2O (R00674, EC 4.2.1.20). Catalysed by tryptophan synthase alpha chain: trpA; tryptophan synthase beta chain: trpB_2; tryptophan synthase beta chain: trpB_1.
L-Arginine <=> Agmatine. L-Arginine <=> Agmatine + CO2 (R00566, EC 4.1.1.19). Catalysed by arginine decarboxylase: Ptc2401_01624.
Agmatine <=> N-Carbamoylputrescine. Agmatine + H2O <=> N-Carbamoylputrescine + Ammonia (R01416, EC 3.5.3.12). Catalysed by agmatine deiminase: aguA (Ptc2401_00604).
Prephenate <=> 3-(4-Hydroxyphenyl)pyruvate. Prephenate + NAD+ <=> 3-(4-Hydroxyphenyl)pyruvate + CO2 + NADH + H+ (R01728, EC 1.3.1.12). Catalysed by prephenate dehydrogenase: tyrC (Ptc2401_02182).
Isocitrate <=> Oxalosuccinate. Isocitrate + NADP+ <=> Oxalosuccinate + NADPH + H+ (R01899, EC 1.1.1.42). Catalysed by isocitrate dehydrogenase: icd2 (Ptc2401_00496).
Oxalosuccinate <=> 2-Oxoglutarate. Oxalosuccinate <=> 2-Oxoglutarate + CO2 (R00268, EC 1.1.1.42). Catalysed by isocitrate dehydrogenase: icd2.
(S)-Malate <=> Fumarate. (S)-Malate <=> Fumarate + H2O (R01082, EC 4.2.1.2). Catalysed by fumarate hydratase subunit alpha: ttdA (Ptc2401_00818); fumarate hydratase subunit beta: fumB (Ptc2401_00817); fumarate hydratase, class II: fumC (Ptc2401_00999).
D-Glucose 1-phosphate <=> alpha-D-Glucose 6-phosphate (R00959, EC 5.4.2.2). Catalysed by phosphoglucomutase: pgm (Ptc2401_00993).
alpha-D-Glucose 6-phosphate <=> beta-D-Glucose 6-phosphate (R02739, EC 5.3.1.9). Catalysed by glucose-6-phosphate isomerase: pgi (Ptc2401_01293).
beta-D-Glucose 6-phosphate <=> D-Glucono-1,5-lactone 6-phosphate. beta-D-Glucose 6-phosphate + NADP+ <=> D-Glucono-1,5-lactone 6-phosphate + NADPH + H+ (R02736, EC 1.1.1.363, 1.1.1.49). Catalysed by glucose-6-phosphate 1-dehydrogenase: zwf (Ptc2401_01987).
D-Glucono-1,5-lactone 6-phosphate <=> 6-Phospho-D-gluconate. D-Glucono-1,5-lactone 6-phosphate + H2O <=> 6-Phospho-D-gluconate (R02035, EC 3.1.1.31). Catalysed by 6-phosphogluconolactonase: pgl (Ptc2401_01986).
6-Phospho-D-gluconate <=> D-Ribulose 5-phosphate. 6-Phospho-D-gluconate + NADP+ <=> D-Ribulose 5-phosphate + CO2 + NADPH + H+ (R01528, EC 1.1.1.44). Catalysed by 6-phosphogluconate dehydrogenase: gndA (Ptc2401_01988).
6-Phospho-D-gluconate <=> D-Ribulose 5-phosphate. 6-Phospho-D-gluconate + NAD+ <=> D-Ribulose 5-phosphate + CO2 + NADH + H+ (R10221, EC 1.1.1.343). Catalysed by 6-phosphogluconate dehydrogenase: gndA.
beta-D-Glucose 6-phosphate <=> D-Glucono-1,5-lactone 6-phosphate. beta-D-Glucose 6-phosphate + NAD+ <=> D-Glucono-1,5-lactone 6-phosphate + NADH + H+ (R10907, EC 1.1.1.363). Catalysed by glucose-6-phosphate 1-dehydrogenase: zwf.
alpha-D-Glucose 6-phosphate <=> beta-D-Fructose 6-phosphate (R02740, EC 5.3.1.9). Catalysed by glucose-6-phosphate isomerase: pgi.
alpha-D-Glucose 6-phosphate <=> D-Fructose 6-phosphate (R13199, EC 5.3.1.9). Catalysed by glucose-6-phosphate isomerase: pgi.
D-Glucose 1-phosphate <=> D-Glucose 6-phosphate (R08639, EC 5.4.2.2). Catalysed by phosphoglucomutase: pgm.
D-Glucose 6-phosphate <=> D-Glucose. ATP + D-Glucose <=> ADP + D-Glucose 6-phosphate (R00299, EC 2.7.1.2). Catalysed by glucokinase: glcK (Ptc2401_02071).
D-Glucose 6-phosphate <=> D-Fructose 6-phosphate (R00771, EC 5.3.1.9). Catalysed by glucose-6-phosphate isomerase: pgi.
1D-myo-Inositol 3-phosphate <=> myo-Inositol. 1D-myo-Inositol 3-phosphate + H2O <=> myo-Inositol + Orthophosphate (R01187, EC 3.1.3.25). Catalysed by myo-inositol-1(or 4)-monophosphatase: suhB (Ptc2401_00521).
Starch <=> D-Glucose 1-phosphate. Starch + Orthophosphate <=> Amylose + D-Glucose 1-phosphate (R02111, EC 2.4.1.1). Catalysed by glycogen phosphorylase: Ptc2401_00575.
Starch <=> Maltose + Dextrin. Starch <=> Dextrin + Maltose (R02112, EC 3.2.1.1). Catalysed by maltose alpha-D-glucosyltransferase / alpha-amylase: treS (Ptc2401_00163).
Maltodextrin <=> Maltose. Maltodextrin + H2O <=> Maltose (R11262, EC 3.2.1.1). Catalysed by maltose alpha-D-glucosyltransferase / alpha-amylase: treS.
3,4-Dihydroanhydrorhodovibrin <=> 3',4'-Dihydrorhodovibrin. 3,4-Dihydroanhydrorhodovibrin + H2O <=> 3',4'-Dihydrorhodovibrin (R07528, EC 4.2.1.131). Catalysed by carotenoid 1,2-hydratase: Ptc2401_01879.
L-Homoserine <=> O-Succinyl-L-homoserine. Succinyl-CoA + L-Homoserine <=> CoA + O-Succinyl-L-homoserine (R01777, EC 2.3.1.46). Catalysed by homoserine O-acetyltransferase/O-succinyltransferase: metX (Ptc2401_01599).
O-Succinyl-L-homoserine <=> Succinate + L-Cystathionine. O-Succinyl-L-homoserine + L-Cysteine <=> L-Cystathionine + Succinate (R03260, EC 2.5.1.48). Catalysed by cystathionine gamma-synthase: metC (Ptc2401_00866).
Succinate <=> Succinyl-CoA. ATP + Succinate + CoA <=> ADP + Orthophosphate + Succinyl-CoA (R00405, EC 6.2.1.5). Catalysed by succinyl-CoA synthetase alpha subunit: sucD_1 (Ptc2401_00421); succinyl-CoA synthetase beta subunit: sucC_2 (Ptc2401_01756).
Succinate <=> Fumarate. Quinone + Succinate <=> Hydroquinone + Fumarate (R02164, EC 1.3.5.1). Catalysed by succinate dehydrogenase flavoprotein subunit: sdhA_1 (Ptc2401_00230), sdhA_2 (Ptc2401_02269); succinate dehydrogenase iron-sulfur subunit: frdB (Ptc2401_00231), sdhB (Ptc2401_01567); succinate dehydrogenase cytochrome b subunit: Ptc2401_00232, Ptc2401_02271; succinate dehydrogenase membrane anchor subunit: Ptc2401_02270.
gamma-Carotene <=> Chlorobactene. gamma-Carotene + 2 Acceptor <=> Chlorobactene + 2 Reduced acceptor (R07541, EC 1.3.99.39). Catalysed by carotenoid phi-ring synthase / carotenoid chi-ring synthase: petC_1 (Ptc2401_01837).
Chlorobactene <=> Hydroxychlorobactene. Chlorobactene + H2O <=> Hydroxychlorobactene (R07543, EC 4.2.1.131). Catalysed by carotenoid 1,2-hydratase: Ptc2401_01879.
Hydroxychlorobactene <=> Hydroxychlorobactene glucoside (R07544). Catalysed by chlorobactene glucosyltransferase: crtQ (Ptc2401_02054).
Hydroxychlorobactene glucoside <=> Hydroxychlorobactene glucoside ester (R07545). Catalysed by chlorobactene lauroyltransferase: Ptc2401_00788.
1'-Hydroxy-gamma-carotene <=> 1'-Hydroxy-gamma-carotene glucoside (R07546). Catalysed by chlorobactene glucosyltransferase: crtQ.
1'-Hydroxy-gamma-carotene glucoside <=> 1'-Hydroxy-gamma-carotene glucoside ester (R07547). Catalysed by chlorobactene lauroyltransferase: Ptc2401_00788.
Aminofructose 6-phosphate <=> Iminoerythrose 4-phosphate. Aminofructose 6-phosphate + D-Ribose 5-phosphate <=> Iminoerythrose 4-phosphate + Sedoheptulose 7-phosphate (R06590, EC 2.2.1.1). Catalysed by transketolase: tktB, dxs_2, tkt.
AMP <=> ADP. ATP + AMP <=> 2 ADP (R00127, EC 2.7.4.3). Catalysed by adenylate kinase: adk (Ptc2401_01199).
IMP <=> 1-(5'-Phosphoribosyl)-5-formamido-4-imidazolecarboxamide. IMP + H2O <=> 1-(5'-Phosphoribosyl)-5-formamido-4-imidazolecarboxamide (R01127, EC 3.5.4.10). Catalysed by phosphoribosylaminoimidazolecarboxamide formyltransferase / IMP cyclohydrolase: purH (Ptc2401_01839).
IMP <=> Xanthosine 5'-phosphate. IMP + NAD+ + H2O <=> Xanthosine 5'-phosphate + NADH + H+ (R01130, EC 1.1.1.205). Catalysed by IMP dehydrogenase: guaB (Ptc2401_00755).
Xanthosine 5'-phosphate <=> Xanthine. Xanthosine 5'-phosphate + Diphosphate <=> Xanthine + 5-Phospho-alpha-D-ribose 1-diphosphate (R02142, EC 2.4.2.8). Catalysed by hypoxanthine phosphoribosyltransferase: hpt (Ptc2401_00199).
Xanthosine 5'-phosphate <=> Xanthosine. Xanthosine 5'-phosphate + H2O <=> Xanthosine + Orthophosphate (R02719, EC 3.1.3.5). Catalysed by 5'/3'-nucleotidase: surE (Ptc2401_01932).
Xanthosine <=> Xanthine. Xanthosine + Orthophosphate <=> Xanthine + alpha-D-Ribose 1-phosphate (R02297, EC 2.4.2.1). Catalysed by purine-nucleoside phosphorylase: punA (Ptc2401_01822).
L-Asparagine <=> L-Aspartate. ATP + L-Aspartate + L-Glutamine + H2O <=> AMP + Diphosphate + L-Asparagine + L-Glutamate (R00578, EC 6.3.5.4). Catalysed by asparagine synthase (glutamine-hydrolysing): asnB (Ptc2401_00069).
5-Phosphoribosylamine <=> 5-Phospho-alpha-D-ribose 1-diphosphate. 5-Phosphoribosylamine + Diphosphate + L-Glutamate <=> L-Glutamine + 5-Phospho-alpha-D-ribose 1-diphosphate + H2O (R01072, EC 2.4.2.14). Catalysed by amidophosphoribosyltransferase: purF (Ptc2401_00501).
L-Leucine <=> 4-Methyl-2-oxopentanoate. L-Leucine + 2-Oxoglutarate <=> 4-Methyl-2-oxopentanoate + L-Glutamate (R01090, EC 2.6.1.42). Catalysed by branched-chain amino acid aminotransferase: ilvE.
beta-D-Glucose <=> beta-D-Glucose 6-phosphate. ATP + beta-D-Glucose <=> ADP + beta-D-Glucose 6-phosphate (R01600, EC 2.7.1.2). Catalysed by glucokinase: glcK.
Apo-[acyl-carrier protein] <=> Acyl-carrier protein. CoA + Apo-[acyl-carrier protein] <=> Adenosine 3',5'-bisphosphate + Acyl-carrier protein (R01625, EC 2.7.8.7). Catalysed by holo-[acyl-carrier protein] synthase: acpS (Ptc2401_00200).
alpha-D-Glucose <=> alpha-D-Glucose 6-phosphate. ATP + alpha-D-Glucose <=> ADP + alpha-D-Glucose 6-phosphate (R01786, EC 2.7.1.2). Catalysed by glucokinase: glcK.
N-Acetylornithine <=> N-Acetyl-L-glutamate 5-semialdehyde. N-Acetylornithine + 2-Oxoglutarate <=> N-Acetyl-L-glutamate 5-semialdehyde + L-Glutamate (R02283, EC 2.6.1.11). Catalysed by acetylornithine/N-succinyldiaminopimelate aminotransferase: argD (Ptc2401_01764).
5-Phosphoribosylamine <=> 5'-Phosphoribosylglycinamide. ATP + 5-Phosphoribosylamine + Glycine <=> ADP + Orthophosphate + 5'-Phosphoribosylglycinamide (R04144, EC 6.3.4.13). Catalysed by phosphoribosylamine---glycine ligase: purD (Ptc2401_00508).
5'-Phosphoribosylglycinamide <=> 5'-Phosphoribosyl-N-formylglycinamide. 10-Formyltetrahydrofolate + 5'-Phosphoribosylglycinamide <=> Tetrahydrofolate + 5'-Phosphoribosyl-N-formylglycinamide (R04325, EC 2.1.2.2). Catalysed by phosphoribosylglycinamide formyltransferase 1: purN (Ptc2401_01840).
5'-Phosphoribosyl-N-formylglycinamide <=> 2-(Formamido)-N1-(5'-phosphoribosyl)acetamidine. ATP + 5'-Phosphoribosyl-N-formylglycinamide + L-Glutamine + H2O <=> ADP + Orthophosphate + 2-(Formamido)-N1-(5'-phosphoribosyl)acetamidine + L-Glutamate (R04463, EC 6.3.5.3). Catalysed by phosphoribosylformylglycinamidine synthase subunit PurS: Ptc2401_00726; phosphoribosylformylglycinamidine synthase subunit PurQ / glutaminase: purQ; phosphoribosylformylglycinamidine synthase subunit PurL: purL (Ptc2401_01057).
2-(Formamido)-N1-(5'-phosphoribosyl)acetamidine <=> Aminoimidazole ribotide. ATP + 2-(Formamido)-N1-(5'-phosphoribosyl)acetamidine <=> ADP + Orthophosphate + Aminoimidazole ribotide (R04208, EC 6.3.3.1). Catalysed by phosphoribosylformylglycinamidine cyclo-ligase: purM (Ptc2401_02192).
5-Carboxyamino-1-(5-phospho-D-ribosyl)imidazole <=> 1-(5-Phospho-D-ribosyl)-5-amino-4-imidazolecarboxylate (R07405, EC 5.4.99.18). Catalysed by 5-(carboxyamino)imidazole ribonucleotide mutase: purE (Ptc2401_01760).
1-(5-Phospho-D-ribosyl)-5-amino-4-imidazolecarboxylate <=> 1-(5'-Phosphoribosyl)-5-amino-4-(N-succinocarboxamide)-imidazole. ATP + 1-(5-Phospho-D-ribosyl)-5-amino-4-imidazolecarboxylate + L-Aspartate <=> ADP + Orthophosphate + 1-(5'-Phosphoribosyl)-5-amino-4-(N-succinocarboxamide)-imidazole (R04591, EC 6.3.2.6). Catalysed by phosphoribosylaminoimidazole-succinocarboxamide synthase: purC (Ptc2401_00780).
1-(5'-Phosphoribosyl)-5-amino-4-(N-succinocarboxamide)-imidazole <=> 1-(5'-Phosphoribosyl)-5-amino-4-imidazolecarboxamide. 1-(5'-Phosphoribosyl)-5-amino-4-(N-succinocarboxamide)-imidazole <=> Fumarate + 1-(5'-Phosphoribosyl)-5-amino-4-imidazolecarboxamide (R04559, EC 4.3.2.2). Catalysed by adenylosuccinate lyase: purB (Ptc2401_01283).
1-(5'-Phosphoribosyl)-5-amino-4-imidazolecarboxamide <=> 1-(5'-Phosphoribosyl)-5-formamido-4-imidazolecarboxamide. 10-Formyltetrahydrofolate + 1-(5'-Phosphoribosyl)-5-amino-4-imidazolecarboxamide <=> Tetrahydrofolate + 1-(5'-Phosphoribosyl)-5-formamido-4-imidazolecarboxamide (R04560, EC 2.1.2.3). Catalysed by phosphoribosylaminoimidazolecarboxamide formyltransferase / IMP cyclohydrolase: purH.
2-Octaprenyl-6-methoxy-1,4-benzoquinone <=> 2-Octaprenyl-3-methyl-6-methoxy-1,4-benzoquinone. 2-Octaprenyl-6-methoxy-1,4-benzoquinone + S-Adenosyl-L-methionine <=> 2-Octaprenyl-3-methyl-6-methoxy-1,4-benzoquinone + S-Adenosyl-L-homocysteine (R04990). Catalysed by demethylmenaquinone methyltransferase / 2-methoxy-6-polyprenyl-1,4-benzoquinol methylase: ubiE.
Divinyl chlorophyllide a <=> Chlorophyllide. Divinyl chlorophyllide a + NADPH + H+ <=> Chlorophyllide + NADP+ (R06272, EC 1.3.1.75). Catalysed by divinyl chlorophyllide a 8-vinyl-reductase: azoB (Ptc2401_01320).
Protochlorophyllide <=> Divinylprotochlorophyllide. Divinylprotochlorophyllide + 2 H+ <=> Protochlorophyllide (R06271). Catalysed by divinyl protochlorophyllide a 8-vinyl-reductase: Ptc2401_02078.
Protochlorophyllide <=> Divinylprotochlorophyllide. Divinylprotochlorophyllide + NADPH + H+ <=> Protochlorophyllide + NADP+ (R06896, EC 1.3.1.75). Catalysed by divinyl chlorophyllide a 8-vinyl-reductase: azoB.
Chlorophyllide <=> Protochlorophyllide. Chlorophyllide + Oxidized ferredoxin + 2 ADP + 2 Orthophosphate <=> Protochlorophyllide + Reduced ferredoxin + 2 ATP + 2 H2O (R06282, EC 1.3.7.7). Catalysed by light-independent protochlorophyllide reductase subunit L: bchL (Ptc2401_02080); light-independent protochlorophyllide reductase subunit N: chlN (Ptc2401_02082); light-independent protochlorophyllide reductase subunit B: bchB_3 (Ptc2401_02081).
Chlorophyllide <=> Chlorophyll a. Chlorophyllide + Phytyl diphosphate <=> Chlorophyll a + Diphosphate (R06284, EC 2.5.1.62). Catalysed by chlorophyll/bacteriochlorophyll a synthase: Ptc2401_00566, Ptc2401_00764.
Chlorophyllide b <=> Chlorophyll b. Chlorophyllide b + Phytyl diphosphate <=> Chlorophyll b + Diphosphate (R09067, EC 2.5.1.62). Catalysed by chlorophyll/bacteriochlorophyll a synthase: Ptc2401_00566, Ptc2401_00764.
Chlorophyllide <=> 3-Vinylbacteriochlorophyllide a. Chlorophyllide + 2 Reduced ferredoxin + ATP + H2O + 2 H+ <=> 3-Vinylbacteriochlorophyllide a + 2 Oxidized ferredoxin + ADP + Orthophosphate (R09053, EC 1.3.7.15). Catalysed by 3,8-divinyl chlorophyllide a/chlorophyllide a reductase subunit X: nifH1_1 (Ptc2401_00667); 3,8-divinyl chlorophyllide a/chlorophyllide a reductase subunit Y: Ptc2401_01952; 3,8-divinyl chlorophyllide a/chlorophyllide a reductase subunit Z: bchB_1 (Ptc2401_00130).
3-Vinylbacteriochlorophyllide a <=> 3-Hydroxyethylbacteriochlorophyllide a. 3-Vinylbacteriochlorophyllide a + H2O <=> 3-Hydroxyethylbacteriochlorophyllide a (R09054, EC 4.2.1.165). Catalysed by 3-vinyl bacteriochlorophyllide hydratase: Ptc2401_00669.
3-Hydroxyethylbacteriochlorophyllide a <=> Bacteriochlorophyllide a. 3-Hydroxyethylbacteriochlorophyllide a + NAD+ <=> Bacteriochlorophyllide a + NADH + H+ (R09055, EC 1.1.1.396). Catalysed by bacteriochlorophyllide a dehydrogenase: yjjN (Ptc2401_00668).
Bacteriochlorophyllide a <=> Geranylgeranyl bacteriochlorophyllide a. Geranylgeranyl diphosphate + Bacteriochlorophyllide a <=> Geranylgeranyl bacteriochlorophyllide a + Diphosphate (R11514, EC 2.5.1.133). Catalysed by chlorophyll/bacteriochlorophyll a synthase: Ptc2401_00566, Ptc2401_00764.
Chlorophyllide <=> 3-Hydroxyethylchlorophyllide a. Chlorophyllide + H2O <=> 3-Hydroxyethylchlorophyllide a (R09059, EC 4.2.1.165). Catalysed by 3-vinyl bacteriochlorophyllide hydratase: Ptc2401_00669.
3-Hydroxyethylchlorophyllide a <=> 3-Hydroxyethylbacteriochlorophyllide a. 3-Hydroxyethylchlorophyllide a + 2 Reduced ferredoxin + ATP + H2O + 2 H+ <=> 3-Hydroxyethylbacteriochlorophyllide a + 2 Oxidized ferredoxin + ADP + Orthophosphate (R09060, EC 1.3.7.15). Catalysed by 3,8-divinyl chlorophyllide a/chlorophyllide a reductase subunit X: nifH1_1; 3,8-divinyl chlorophyllide a/chlorophyllide a reductase subunit Y: Ptc2401_01952; 3,8-divinyl chlorophyllide a/chlorophyllide a reductase subunit Z: bchB_1.
Chlorophyllide <=> 8-Ethyl-12-methyl-3-vinylbacteriochlorophyllide d. Chlorophyllide + H2O <=> 8-Ethyl-12-methyl-3-vinylbacteriochlorophyllide d + Methanol + CO2 (R09061, EC 3.1.1.100). Catalysed by chlorophyllide a hydrolase: Ptc2401_01155.
8-Ethyl-12-methyl-3-vinylbacteriochlorophyllide d <=> 8,12-Diethyl-3-vinylbacteriochlorophyllide d. 8-Ethyl-12-methyl-3-vinylbacteriochlorophyllide d + S-Adenosyl-L-methionine <=> 8,12-Diethyl-3-vinylbacteriochlorophyllide d + S-Adenosyl-L-homocysteine (R11507, EC 2.1.1.331). Catalysed by bacteriochlorophyllide d C-12(1)-methyltransferase: Ptc2401_00733.
8,12-Diethyl-3-vinylbacteriochlorophyllide d <=> 12-Ethyl-8-propyl-3-vinylbacteriochlorophyllide d. 8,12-Diethyl-3-vinylbacteriochlorophyllide d + S-Adenosyl-L-methionine <=> 12-Ethyl-8-propyl-3-vinylbacteriochlorophyllide d + S-Adenosyl-L-homocysteine (R11508, EC 2.1.1.332). Catalysed by bacteriochlorophyllide d C-8(2)-methyltransferase: Ptc2401_01903.
12-Ethyl-8-propyl-3-vinylbacteriochlorophyllide d <=> 12-Ethyl-8-isobutyl-3-vinylbacteriochlorophyllide d. 12-Ethyl-8-propyl-3-vinylbacteriochlorophyllide d + S-Adenosyl-L-methionine <=> 12-Ethyl-8-isobutyl-3-vinylbacteriochlorophyllide d + S-Adenosyl-L-homocysteine (R11509, EC 2.1.1.332). Catalysed by bacteriochlorophyllide d C-8(2)-methyltransferase: Ptc2401_01903.
12-Ethyl-8-isobutyl-3-vinylbacteriochlorophyllide d <=> 12-Ethyl-8-isobutylbacteriochlorophyllide d. 12-Ethyl-8-isobutyl-3-vinylbacteriochlorophyllide d + H2O <=> 12-Ethyl-8-isobutylbacteriochlorophyllide d (R11513, EC 4.2.1.169). Catalysed by 3-vinyl bacteriochlorophyllide hydratase: Ptc2401_00214, Ptc2401_01902.
12-Ethyl-8-propyl-3-vinylbacteriochlorophyllide d <=> 12-Ethyl-8-propylbacteriochlorophyllide d. 12-Ethyl-8-propyl-3-vinylbacteriochlorophyllide d + H2O <=> 12-Ethyl-8-propylbacteriochlorophyllide d (R11512, EC 4.2.1.169). Catalysed by 3-vinyl bacteriochlorophyllide hydratase: Ptc2401_00214, Ptc2401_01902.
8,12-Diethyl-3-vinylbacteriochlorophyllide d <=> 8,12-Diethylbacteriochlorophyllide d. 8,12-Diethyl-3-vinylbacteriochlorophyllide d + H2O <=> 8,12-Diethylbacteriochlorophyllide d (R11511, EC 4.2.1.169). Catalysed by 3-vinyl bacteriochlorophyllide hydratase: Ptc2401_00214, Ptc2401_01902.
8-Ethyl-12-methyl-3-vinylbacteriochlorophyllide d <=> 8-Ethyl-12-methylbacteriochlorophyllide d. 8-Ethyl-12-methyl-3-vinylbacteriochlorophyllide d + H2O <=> 8-Ethyl-12-methylbacteriochlorophyllide d (R11510, EC 4.2.1.169). Catalysed by 3-vinyl bacteriochlorophyllide hydratase: Ptc2401_00214, Ptc2401_01902.
Bacteriochlorophyllide d <=> Bacteriochlorophyllide c. Bacteriochlorophyllide d + S-Adenosyl-L-methionine <=> Bacteriochlorophyllide c + S-Adenosyl-L-homocysteine (R09063, EC 2.1.1.333). Catalysed by bacteriochlorophyllide d C-20 methyltransferase: crtF (Ptc2401_02267).
Bacteriochlorophyllide c <=> Bacteriochlorophyll c. Bacteriochlorophyllide c + trans,trans-Farnesyl diphosphate <=> Bacteriochlorophyll c + Diphosphate (R09064, EC 2.5.1.-). Catalysed by bacteriochlorophyll c synthase: Ptc2401_02058.
Bacteriochlorophyllide c <=> Bacteriochlorophyllide e. 2 S-Adenosyl-L-methionine + Bacteriochlorophyllide c + H2O <=> Bacteriochlorophyllide e + 2 5'-Deoxyadenosine + 2 L-Methionine (R11710, EC 1.17.98.2). Catalysed by bacteriochlorophyllide c C-7(1)-hydroxylase: Ptc2401_00216.
Bacteriochlorophyllide d <=> Bacteriochlorophyll d. Bacteriochlorophyllide d + trans,trans-Farnesyl diphosphate <=> Bacteriochlorophyll d + Diphosphate (R09065, EC 2.5.1.-). Catalysed by bacteriochlorophyll c synthase: Ptc2401_02058.
Bacteriochlorophyll a <=> Geranylgeranyl bacteriochlorophyllide a. Bacteriochlorophyll a + 3 NADP+ <=> Geranylgeranyl bacteriochlorophyllide a + 3 NADPH + 3 H+ (R11226, EC 1.3.1.111). Catalysed by geranylgeranyl diphosphate/geranylgeranyl-bacteriochlorophyllide a reductase: cbrA.
Prephytoene diphosphate <=> all-trans-Phytoene + Diphosphate (R07270, EC 2.5.1.32). Catalysed by 15-cis-phytoene synthase: crtM.
Enzyme N6-(dihydrolipoyl)lysine + NAD+ <=> Enzyme N6-(lipoyl)lysine + NADH + H+ (R07618, EC 1.8.1.4). Catalysed by dihydrolipoyl dehydrogenase: pdhD.

[Other genes on the map]
ppdK (Ptc2401_01847): Pyruvate, phosphate dikinase [K01006; EC 2.7.9.1]
plsX (Ptc2401_00140): Phosphate acyltransferase [K03621; EC 2.3.1.274]
Ptc2401_00600: N-carbamoyl-D-amino acid hydrolase [K12251; EC 3.5.1.53]

[Modules complete in this genome]
Valine/isoleucine biosynthesis, pyruvate => valine / 2-oxobutanoate => isoleucine (M00019)
Cysteine biosynthesis, serine => cysteine (M00021)
Tryptophan biosynthesis, chorismate => tryptophan (M00023)
C10-C20 isoprenoid biosynthesis, bacteria (M00364)
Menaquinone biosynthesis, chorismate (+ polyprenyl-PP) => menaquinol (M00116)
Threonine biosynthesis, aspartate => homoserine => threonine (M00018)
C5 isoprenoid biosynthesis, non-mevalonate pathway (M00096)
Leucine biosynthesis, 2-oxoisovalerate => 2-oxoisocaproate (M00432)
dTDP-L-Rha biosynthesis, Glc-1P => dTDP-L-Rha (M00793)
